KBase model GCF_000020725.1: Fatty acid elongation
Organism: Citrifermentans bemidjiense Bem
17 reactions and 11 genes.
The model file names no subsystems; reactions are grouped by the subsystem or pathway that their identifiers have in BiGG, VMH, KEGG or MetaCyc, so a group may be only a fragment of its pathway.

reaction | equation | compartment | EC | gene rule | PMID
(S)-3-Hydroxyhexadecanoyl-CoA:NAD+ oxidoreductase | NAD + (S)-3-Hydroxyhexadecanoyl-CoA <-> NADH + H+ + 3-Oxopalmitoyl-CoA | cytosol | 1.1.1.211, 1.1.1.35 | GBEM_RS10650 and GBEM_RS07125 | -
myristoyl-CoA:acetylCoA C-myristoyltransferase | Acetyl-CoA + Myristoyl-CoA <-> CoA + 3-Oxopalmitoyl-CoA | cytosol | 2.3.1.155, 2.3.1.16 | GBEM_RS07335 and GBEM_RS07115 and GBEM_RS14150 and GBEM_RS10655 and GBEM_RS17845 and GBEM_RS07210 | -
Hexanoyl-CoA:acetyl-CoA C-acyltransferase | Acetyl-CoA + Hexanoyl-CoA <-> CoA + 3-Oxooctanoyl-CoA | cytosol | 2.3.1.16 | GBEM_RS07210 and GBEM_RS07115 and GBEM_RS14150 and GBEM_RS10655 and GBEM_RS17845 and GBEM_RS07335 | -
(S)-Hydroxyoctanoyl-CoA:NAD+ oxidoreductase | NAD + (S)-Hydroxyoctanoyl-CoA <-> NADH + H+ + 3-Oxooctanoyl-CoA | cytosol | 1.1.1.211, 1.1.1.35 | GBEM_RS10650 and GBEM_RS07125 | -
(S)-Hydroxydecanoyl-CoA hydro-lyase | (S)-Hydroxydecanoyl-CoA <-> H2O + (2E)-Decenoyl-CoA | cytosol | 4.2.1.17, 4.2.1.74 | GBEM_RS07200 and GBEM_RS07255 | -
(S)-3-Hydroxydodecanoyl-CoA hydro-lyase | (S)-3-Hydroxydodecanoyl-CoA <-> H2O + (2E)-Dodecenoyl-CoA | cytosol | 4.2.1.17, 4.2.1.74 | GBEM_RS07200 and GBEM_RS07255 | -
(S)-3-Hydroxytetradecanoyl-CoA:NAD+ oxidoreductase | NAD + (S)-3-Hydroxytetradecanoyl-CoA <-> NADH + H+ + 3-Oxotetradecanoyl-CoA | cytosol | 1.1.1.211, 1.1.1.35 | GBEM_RS10650 and GBEM_RS07125 | -
Lauroyl-CoA:acetyl-CoA C-acyltransferase | Acetyl-CoA + Lauroyl-CoA <-> CoA + 3-Oxotetradecanoyl-CoA | cytosol | 2.3.1.16 | GBEM_RS07210 and GBEM_RS07115 and GBEM_RS14150 and GBEM_RS10655 and GBEM_RS17845 and GBEM_RS07335 | -
(S)-3-Hydroxyhexadecanoyl-CoA hydro-lyase | (S)-3-Hydroxyhexadecanoyl-CoA <-> H2O + (2E)-Hexadecenoyl-CoA | cytosol | 4.2.1.17, 4.2.1.74 | GBEM_RS07200 and GBEM_RS07255 | -
(S)-Hydroxydecanoyl-CoA:NAD+ oxidoreductase | NAD + (S)-Hydroxydecanoyl-CoA <-> NADH + H+ + 3-Oxodecanoyl-CoA | cytosol | 1.1.1.211, 1.1.1.35 | GBEM_RS10650 and GBEM_RS07125 | -
Octanoyl-CoA:acetyl-CoA C-acyltransferase | Acetyl-CoA + Octanoyl-CoA <-> CoA + 3-Oxodecanoyl-CoA | cytosol | 2.3.1.16 | GBEM_RS07335 and GBEM_RS07115 and GBEM_RS14150 and GBEM_RS10655 and GBEM_RS17845 and GBEM_RS07210 | -
(S)-Hydroxyoctanoyl-CoA hydro-lyase | (S)-Hydroxyoctanoyl-CoA <-> H2O + (2E)-Octenoyl-CoA | cytosol | 4.2.1.17, 4.2.1.74 | GBEM_RS07200 and GBEM_RS07255 | -
Decanoyl-CoA:acetyl-CoA C-acyltransferase | Acetyl-CoA + Decanoyl-CoA <-> CoA + 3-Oxododecanoyl-CoA | cytosol | 2.3.1.16 | GBEM_RS07335 and GBEM_RS07115 and GBEM_RS14150 and GBEM_RS10655 and GBEM_RS17845 and GBEM_RS07210 | -
(S)-3-Hydroxydodecanoyl-CoA:NAD+ oxidoreductase | NAD + (S)-3-Hydroxydodecanoyl-CoA <-> NADH + H+ + 3-Oxododecanoyl-CoA | cytosol | 1.1.1.211, 1.1.1.35 | GBEM_RS10650 and GBEM_RS07125 | -
(S)-Hydroxyhexanoyl-CoA:NAD+ oxidoreductase | NAD + (S)-Hydroxyhexanoyl-CoA <-> NADH + H+ + 3-Oxohexanoyl-CoA | cytosol | 1.1.1.211, 1.1.1.35 | GBEM_RS10650 and GBEM_RS07125 | -
butanoyl-CoA:acetyl-CoA C-butanoyltransferase | Acetyl-CoA + Butyryl-CoA <-> CoA + 3-Oxohexanoyl-CoA | cytosol | 2.3.1.16, 2.3.1.9 | (GBEM_RS07210 and GBEM_RS07115 and GBEM_RS14150 and GBEM_RS10655 and GBEM_RS17845 and GBEM_RS07335) or (GBEM_RS07210 and GBEM_RS07115 and GBEM_RS14150 and GBEM_RS10655 and GBEM_RS17845 and GBEM_RS03125 and GBEM_RS07335) | -
(S)-3-Hydroxytetradecanoyl-CoA hydro-lyase | (S)-3-Hydroxytetradecanoyl-CoA <-> H2O + (2E)-Tetradecenoyl-CoA | cytosol | 4.2.1.17, 4.2.1.74 | GBEM_RS07200 and GBEM_RS07255 | -

Genes: GBEM_RS10650, GBEM_RS07125, GBEM_RS07210, GBEM_RS07115, GBEM_RS14150, GBEM_RS10655, GBEM_RS17845, GBEM_RS07335, GBEM_RS07200, GBEM_RS07255, GBEM_RS03125